One subsystem of Gut microbiome atlas model msp_0036, a genome-scale metabolic model of Bacteroides eggerthii (metagenomic species pangenome msp_0036): 18 reactions.
The model file names no subsystems; reactions are grouped by the subsystem or pathway that their identifiers have in BiGG, VMH, KEGG or MetaCyc, so a group may be only a fragment of its pathway.

1. L-Serine hydro-lyase (adding indoleglycerol-phosphate), EC 4.2.1.20
   L-Serine + indol -> H2O + L-Tryptophan  (cytosol)

2. L-Arogenate hydro-lyase (decarboxylating), EC 4.2.1.51, 4.2.1.91
   H+ + Pretyrosine -> H2O + CO2 + L-Phenylalanine  (cytosol)

3. Phosphoenolpyruvate:D-erythrose-4-phosphate, EC 2.5.1.54, 4.1.2.15
   H2O + Phosphoenolpyruvate + D-Erythrose4-phosphate -> Phosphate + H+ + DAHP  (cytosol)

4. 2-Dehydro-3-deoxy-D-arabino-heptonate 7-phosphate phosphate-lyase, EC 4.2.3.4, 4.6.1.3
   DAHP -> Phosphate + H+ + 5-Dehydroquinate  (cytosol)

5. 3-Dehydroquinate hydro-lyase, EC 4.2.1.10
   5-Dehydroquinate -> H2O + 3-Dehydroshikimate  (cytosol)

6. Shikimate:NADP+ 5-oxidoreductase, EC 1.1.1.25, 1.1.1.282
   NADP + Shikimate <-> NADPH + H+ + 3-Dehydroshikimate  (cytosol)

7. (1S,2R)-1-C-(indol-3-yl)glycerol 3-phosphate, EC 4.1.2.8, 4.2.1.20
   Glyceraldehyde3-phosphate + indol -> Indoleglycerol phosphate  (cytosol)

8. ATP:shikimate 3-phosphotransferase, EC 2.7.1.71
   ATP + Shikimate -> ADP + 3-phosphoshikimate  (cytosol)

9. Phosphoenolpyruvate:3-phosphoshikimate, EC 2.5.1.19
   Phosphoenolpyruvate + 3-phosphoshikimate <-> Phosphate + H+ + 5-O--1-Carboxyvinyl-3-phosphoshikimate  (cytosol)

10. 5-O-(1-Carboxyvinyl)-3-phosphoshikimate phosphate-lyase, EC 4.2.3.5
   5-O--1-Carboxyvinyl-3-phosphoshikimate -> Phosphate + H+ + Chorismate  (cytosol)

11. Chorismate pyruvate-lyase (amino-accepting), EC 4.1.3.27
   NH3 + Chorismate -> H2O + Pyruvate + H+ + Anthranilate  (cytosol)

12. N-(5-Phospho-D-ribosyl)anthranilate:pyrophosphate, EC 2.4.2.18
   Anthranilate + PRPP -> PPi + N-5-phosphoribosyl-anthranilate  (cytosol)

13. N-(5-Phospho-beta-D-ribosyl)anthranilate ketol-isomerase, EC 5.3.1.24
   N-5-phosphoribosyl-anthranilate <-> 1-(2-carboxyphenylamino)-1-deoxyribulose 5-phosphate  (cytosol)

14. 1-(2-Carboxyphenylamino)-1-deoxy-D-ribulose-5-phosphate, EC 4.1.1.48
   H+ + 1-(2-carboxyphenylamino)-1-deoxyribulose 5-phosphate -> H2O + CO2 + Indoleglycerol phosphate  (cytosol)

15. Chorismate pyruvate-lyase (amino-accepting), EC 4.1.3.27
   L-Glutamine + Chorismate -> Pyruvate + L-Glutamate + H+ + Anthranilate  (cytosol)

16. Chorismate pyruvatemutase, EC 5.4.99.5
   Chorismate -> Prephenate  (cytosol)

17. Prephenate hydro-lyase (decarboxylating), EC 4.2.1.51, 4.2.1.91
   H+ + Prephenate -> H2O + CO2 + Phenylpyruvate  (cytosol)

18. Prephenate:NAD+ oxidoreductase(decarboxylating), EC 1.3.1.12, 1.3.1.43, 1.3.1.52
   NAD + Prephenate -> NADH + CO2 + p-hydroxyphenylpyruvate  (cytosol)

Subsystem: Phenylalanine, tyrosine and tryptophan biosynthesis